One subsystem of Nostoc-punctiforme (paromita98/RECONSTRUCTION-OF-GENOME-SCALE-METABOLIC-MODEL), a genome-scale metabolic model of Nostoc punctiforme: 4 reactions and 2 genes.

reaction | equation | compartment | EC | gene rule | PMID
Choline:oxygen 1-oxidoreductase | O2 + 2 Choline -> 2 H2O + 2 Betaine aldehyde | cytosol | 1.1.3.17 | NC_010628_1_2493566_2492061 or NC_010628_1_6292756_6291227 | -
betaine aldehyde:oxygen oxidoreductase | H2O + O2 + Betaine aldehyde -> H+ + H2O2 + BET | cytosol | 1.1.3.17 | NC_010628_1_2493566_2492061 or NC_010628_1_6292756_6291227 | -
Choline:oxygen 1-oxidoreductase | O2 + Choline -> H2O2 + Betaine aldehyde | cytosol | 1.1.3.17 | NC_010628_1_2493566_2492061 or NC_010628_1_6292756_6291227 | -
choline oxidase | H2O + 2 O2 + Choline -> H+ + 2 H2O2 + BET | cytosol | 1.1.3.17 | NC_010628_1_2493566_2492061 or NC_010628_1_6292756_6291227 | -

Subsystem: choline degradation II